Nitrogen metabolism in Yarrowia lipolytica
Subsystem of v4.1.2 (Halion1/dFBA-Y.lipo), a genome-scale metabolic model of Yarrowia lipolytica. It holds 4 reactions and 4 genes.

reaction | equation | compartment | EC | gene rule | PMID
glutamate dehydrogenase (NAD) | H2O + L-glutamate + NAD -> 2-oxoglutarate + ammonium + H+ + NADH | cytoplasm | 1.4.1.2 | YALI0E09603g | 14554197
glutamate dehydrogenase (NADP) | 2-oxoglutarate + ammonium + H+ + NADPH -> H2O + L-glutamate + NADP(+) | cytoplasm | 1.4.1.4 | YALI0F17820g | -
glutamine synthetase | ammonium + ATP + L-glutamate -> ADP + H+ + L-glutamine + phosphate | cytoplasm | 6.3.1.2 | YALI0F00506g | 9611819
glutamate synthase (NADH2) | 2-oxoglutarate + H+ + L-glutamine + NADH -> 2 L-glutamate + NAD | cytoplasm | 1.4.1.14 | YALI0B19998g | 9657994